Path2Models BMID000000142546: Caprolactam degradation
Organism: Rhodospirillum rubrum F11
2 reactions and 3 genes.
The model assigns no subsystems; reactions are grouped by the KEGG pathway of their KEGG reaction, so a group may be only a fragment of its pathway. Arrows are two-way because the pipeline did not curate directions.

1. (3S)-3-hydroxyacyl-CoA hydro-lyase (MNXR60329_i), EC 4.2.1.17
   H2O + 2,3-didehydroadipoyl-CoA <-> 3-hydroxyadipyl-CoA  (intracellular)
   Genes: F11_09430 or F11_19440

2. (S)-3-hydroxyacyl-CoA:NAD+ oxidoreductase (MNXR60328_i), EC 1.1.1.157, 1.1.1.35
   H(+) + NADH(2-) + 3-oxoadipyl-CoA(5-) <-> 3-hydroxyadipyl-CoA + NAD(+)  (intracellular)
   Genes: F11_15775